# Fatty acid degradation - Moraxella catarrhalis BBH18
KEGG pathway mct00071
Organism: Moraxella catarrhalis BBH18 (Prokaryotes > Bacteria > other Gammaproteobacteria > Moraxella)
Derived from the reference map by orthology, which does not show that the pathway is active here.
Class: Metabolism > Lipid metabolism

[beta-Oxidation (module M00087, partly present)]
(1) Palmitoyl-CoA => trans-Hexadec-2-enoyl-CoA. Reaction R01279. No gene is listed for this step.
(2) trans-Hexadec-2-enoyl-CoA <=> (S)-3-Hydroxyhexadecanoyl-CoA. (S)-3-Hydroxyhexadecanoyl-CoA <=> trans-Hexadec-2-enoyl-CoA + H2O (R04738, EC 4.2.1.17). Catalysed by 3-hydroxyacyl-CoA dehydrogenase / enoyl-CoA hydratase / 3-hydroxybutyryl-CoA epimerase / enoyl-CoA isomerase: fadB (MCR_0091).
(3) (S)-3-Hydroxyhexadecanoyl-CoA <=> 3-Oxopalmitoyl-CoA. (S)-3-Hydroxyhexadecanoyl-CoA + NAD+ <=> 3-Oxopalmitoyl-CoA + NADH + H+ (R04737, EC 1.1.1.35). Catalysed by 3-hydroxyacyl-CoA dehydrogenase / enoyl-CoA hydratase / 3-hydroxybutyryl-CoA epimerase / enoyl-CoA isomerase: fadB.
(4) 3-Oxopalmitoyl-CoA <=> Tetradecanoyl-CoA + Acetyl-CoA. Tetradecanoyl-CoA + Acetyl-CoA <=> CoA + 3-Oxopalmitoyl-CoA (R03991, EC 2.3.1.16). Catalysed by acetyl-CoA acyltransferase: fadA (MCR_0092).
(5) Tetradecanoyl-CoA => trans-Tetradec-2-enoyl-CoA. Reaction R03990. No gene is listed for this step.
(6) trans-Tetradec-2-enoyl-CoA <=> (S)-3-Hydroxytetradecanoyl-CoA. (S)-3-Hydroxytetradecanoyl-CoA <=> trans-Tetradec-2-enoyl-CoA + H2O (R04740, EC 4.2.1.17). Catalysed by 3-hydroxyacyl-CoA dehydrogenase / enoyl-CoA hydratase / 3-hydroxybutyryl-CoA epimerase / enoyl-CoA isomerase: fadB.
(7) (S)-3-Hydroxytetradecanoyl-CoA <=> 3-Oxotetradecanoyl-CoA. (S)-3-Hydroxytetradecanoyl-CoA + NAD+ <=> 3-Oxotetradecanoyl-CoA + NADH (R04739, EC 1.1.1.35). Catalysed by 3-hydroxyacyl-CoA dehydrogenase / enoyl-CoA hydratase / 3-hydroxybutyryl-CoA epimerase / enoyl-CoA isomerase: fadB.
(8) 3-Oxotetradecanoyl-CoA <=> Lauroyl-CoA + Acetyl-CoA. Lauroyl-CoA + Acetyl-CoA <=> CoA + 3-Oxotetradecanoyl-CoA (R03858, EC 2.3.1.16). Catalysed by acetyl-CoA acyltransferase: fadA.
(9) Lauroyl-CoA => 2-trans-Dodecenoyl-CoA. Reaction R03857. No gene is listed for this step.
(10) 2-trans-Dodecenoyl-CoA <=> (S)-3-Hydroxydodecanoyl-CoA. (S)-3-Hydroxydodecanoyl-CoA <=> 2-trans-Dodecenoyl-CoA + H2O (R04170, EC 4.2.1.17). Catalysed by 3-hydroxyacyl-CoA dehydrogenase / enoyl-CoA hydratase / 3-hydroxybutyryl-CoA epimerase / enoyl-CoA isomerase: fadB.
(11) (S)-3-Hydroxydodecanoyl-CoA <=> 3-Oxododecanoyl-CoA. (S)-3-Hydroxydodecanoyl-CoA + NAD+ <=> 3-Oxododecanoyl-CoA + NADH + H+ (R04741, EC 1.1.1.35). Catalysed by 3-hydroxyacyl-CoA dehydrogenase / enoyl-CoA hydratase / 3-hydroxybutyryl-CoA epimerase / enoyl-CoA isomerase: fadB.
(12) 3-Oxododecanoyl-CoA <=> Decanoyl-CoA + Acetyl-CoA. Decanoyl-CoA + Acetyl-CoA <=> CoA + 3-Oxododecanoyl-CoA (R04742, EC 2.3.1.16). Catalysed by acetyl-CoA acyltransferase: fadA.
(13) Decanoyl-CoA => trans-Dec-2-enoyl-CoA. Reaction R04754. No gene is listed for this step.
(14) trans-Dec-2-enoyl-CoA <=> (S)-Hydroxydecanoyl-CoA. (S)-Hydroxydecanoyl-CoA <=> trans-Dec-2-enoyl-CoA + H2O (R04744, EC 4.2.1.17). Catalysed by 3-hydroxyacyl-CoA dehydrogenase / enoyl-CoA hydratase / 3-hydroxybutyryl-CoA epimerase / enoyl-CoA isomerase: fadB.
(15) (S)-Hydroxydecanoyl-CoA <=> 3-Oxodecanoyl-CoA. Reaction R04743. No gene is listed for this step.
(16) 3-Oxodecanoyl-CoA <=> Octanoyl-CoA + Acetyl-CoA. Octanoyl-CoA + Acetyl-CoA <=> CoA + 3-Oxodecanoyl-CoA (R03778, EC 2.3.1.16). Catalysed by acetyl-CoA acyltransferase: fadA.
(17) Octanoyl-CoA => trans-Oct-2-enoyl-CoA. Reaction R03777. No gene is listed for this step.
(18) trans-Oct-2-enoyl-CoA <=> (S)-3-Hydroxyoctanoyl-CoA. (S)-3-Hydroxyoctanoyl-CoA <=> trans-Oct-2-enoyl-CoA + H2O (R04746, EC 4.2.1.17). Catalysed by 3-hydroxyacyl-CoA dehydrogenase / enoyl-CoA hydratase / 3-hydroxybutyryl-CoA epimerase / enoyl-CoA isomerase: fadB.
(19) (S)-3-Hydroxyoctanoyl-CoA <=> 3-Oxooctanoyl-CoA. (S)-3-Hydroxyoctanoyl-CoA + NAD+ <=> 3-Oxooctanoyl-CoA + NADH + H+ (R04745, EC 1.1.1.35). Catalysed by 3-hydroxyacyl-CoA dehydrogenase / enoyl-CoA hydratase / 3-hydroxybutyryl-CoA epimerase / enoyl-CoA isomerase: fadB.
(20) 3-Oxooctanoyl-CoA <=> Hexanoyl-CoA + Acetyl-CoA. Hexanoyl-CoA + Acetyl-CoA <=> CoA + 3-Oxooctanoyl-CoA (R04747, EC 2.3.1.16). Catalysed by acetyl-CoA acyltransferase: fadA.
(21) Hexanoyl-CoA => trans-Hex-2-enoyl-CoA. Reaction R04751. No gene is listed for this step.
(22) trans-Hex-2-enoyl-CoA <=> (S)-Hydroxyhexanoyl-CoA. (S)-Hydroxyhexanoyl-CoA <=> trans-Hex-2-enoyl-CoA + H2O (R04749, EC 4.2.1.17). Catalysed by 3-hydroxyacyl-CoA dehydrogenase / enoyl-CoA hydratase / 3-hydroxybutyryl-CoA epimerase / enoyl-CoA isomerase: fadB.
(23) (S)-Hydroxyhexanoyl-CoA <=> 3-Oxohexanoyl-CoA. (S)-Hydroxyhexanoyl-CoA + NAD+ <=> 3-Oxohexanoyl-CoA + NADH + H+ (R04748, EC 1.1.1.35). Catalysed by 3-hydroxyacyl-CoA dehydrogenase / enoyl-CoA hydratase / 3-hydroxybutyryl-CoA epimerase / enoyl-CoA isomerase: fadB.
(24) 3-Oxohexanoyl-CoA <=> Butanoyl-CoA + Acetyl-CoA. Acetyl-CoA + Butanoyl-CoA <=> CoA + 3-Oxohexanoyl-CoA (R01177, EC 2.3.1.16, 2.3.1.9). Catalysed by acetyl-CoA C-acetyltransferase: MCR_0459; acetyl-CoA acyltransferase: fadA.
(25) Butanoyl-CoA => Crotonoyl-CoA. Reaction R01175. No gene is listed for this step.
(26) Crotonoyl-CoA <=> (S)-3-Hydroxybutanoyl-CoA. (S)-3-Hydroxybutanoyl-CoA <=> Crotonoyl-CoA + H2O (R03026, EC 4.2.1.17). Catalysed by 3-hydroxyacyl-CoA dehydrogenase / enoyl-CoA hydratase / 3-hydroxybutyryl-CoA epimerase / enoyl-CoA isomerase: fadB.
(27) (S)-3-Hydroxybutanoyl-CoA <=> Acetoacetyl-CoA. (S)-3-Hydroxybutanoyl-CoA + NAD+ <=> Acetoacetyl-CoA + NADH + H+ (R01975, EC 1.1.1.35). Catalysed by 3-hydroxyacyl-CoA dehydrogenase / enoyl-CoA hydratase / 3-hydroxybutyryl-CoA epimerase / enoyl-CoA isomerase: fadB.
(28) Acetoacetyl-CoA <=> Acetyl-CoA. 2 Acetyl-CoA <=> CoA + Acetoacetyl-CoA (R00238, EC 2.3.1.16, 2.3.1.9). Catalysed by acetyl-CoA C-acetyltransferase: MCR_0459; acetyl-CoA acyltransferase: fadA.

[Further reactions]
* Hexadecanoic acid <=> Palmitoyl-CoA. ATP + Hexadecanoic acid + CoA <=> AMP + Palmitoyl-CoA + Diphosphate (R01280, EC 6.2.1.3). Catalysed by long-chain-fatty-acid---CoA ligase: MCR_1388, MCR_1389.
* (S)-3-Hydroxybutanoyl-CoA <=> (R)-3-Hydroxybutanoyl-CoA (R03276, EC 5.1.2.3). Catalysed by 3-hydroxyacyl-CoA dehydrogenase / enoyl-CoA hydratase / 3-hydroxybutyryl-CoA epimerase / enoyl-CoA isomerase: fadB.
* cis,cis-3,6-Dodecadienoyl-CoA <=> trans,cis-Lauro-2,6-dienoyl-CoA (R04756, EC 5.3.3.8). Catalysed by 3-hydroxyacyl-CoA dehydrogenase / enoyl-CoA hydratase / 3-hydroxybutyryl-CoA epimerase / enoyl-CoA isomerase: fadB.
* Primary alcohol <=> Aldehyde. Primary alcohol + NAD+ <=> Aldehyde + NADH + H+ (R00623, EC 1.1.1.1). Catalysed by S-(hydroxymethyl)glutathione dehydrogenase / alcohol dehydrogenase: adhC (MCR_0444).
* Oxidized rubredoxin => Reduced rubredoxin. 2 Reduced rubredoxin + NAD+ + H+ <=> 2 Oxidized rubredoxin + NADH (R02000, EC 1.18.1.1). Catalysed by rubredoxin---NAD+ reductase: MCR_0041.

[Modules complete in this genome]
* beta-Oxidation, acyl-CoA synthesis (M00086)
